EMBL GEMs Collinsella stercoris DSM 13279: Transport, extracellular
Organism: Collinsella stercoris DSM 13279
23 reactions and 5 genes.
The model file names no subsystems; reactions are grouped by the subsystem or pathway that their identifiers have in BiGG, VMH, KEGG or MetaCyc, so a group may be only a fragment of its pathway.

1. Acetaldehyde reversible transport (ACALDt)
   Acetaldehyde [extracellular space] ⇌ Acetaldehyde [cytosol]
   Genes: none (spontaneous)

2. D arabinose reversible transport (ARAB_Dt)
   D Arabinose [extracellular space] ⇌ D Arabinose [cytosol]

3. ARGtiDF (ARGt5r)
   L-Arginine [extracellular space] ⇌ L-Arginine [cytosol]
   Genes: NQ498_RS04210

4. Benzoate transport (diffusion) (BZt)
   Benzoate [extracellular space] ⇌ Benzoate [cytosol]
   Genes: none (spontaneous)

5. CO2 transporter via diffusion (CO2t)
   CO2 [extracellular space] ⇌ CO2 [cytosol]
   Genes: none (spontaneous)

6. M-diaminopimelic acid ABC transport (DAPabc)
   ATP [cytosol] + H2O [cytosol] + Meso-2,6-Diaminoheptanedioate [extracellular space] → Meso-2,6-Diaminoheptanedioate [cytosol] + ADP [cytosol] + H+ [cytosol] + Phosphate [cytosol]

7. Deoxycytidine transport in via proton symport (DCYTt2)
   Deoxycytidine [extracellular space] + H+ [extracellular space] → Deoxycytidine [cytosol] + H+ [cytosol]

8. D lactate transport via proton symport (D_LACt2)
   H+ [extracellular space] + D-Lactate [extracellular space] ⇌ H+ [cytosol] + D-Lactate [cytosol]
   Genes: NQ498_RS07515

9. Ethanolamine transport via diffusion  extracellular (ETHAt)
   Ethanolamine [extracellular space] ⇌ Ethanolamine [cytosol]

10. H2O transport via diffusion (H2Ot)
   H2O [extracellular space] ⇌ H2O [cytosol]
   Genes: none (spontaneous)

11. H2St
   Hydrogen sulfide [extracellular space] ⇌ Hydrogen sulfide [cytosol]
   Genes: none (spontaneous)

12. Lactose transport via proton symport (LCTSt)
   H+ [extracellular space] + Lactose [extracellular space] ⇌ H+ [cytosol] + Lactose [cytosol]

13. LYStiDF (LYSt5r)
   L-Lysine [extracellular space] ⇌ L-Lysine [cytosol]
   Genes: NQ498_RS04210

14. Sodium proton antiporter  HNA is 11 (NAt3_1)
   Sodium [cytosol] + H+ [extracellular space] → H+ [cytosol] + Sodium [extracellular space]
   Genes: nhaA

15. Ammonia reversible transport (NH4t)
   Ammonium [extracellular space] ⇌ Ammonium [cytosol]
   Genes: none (spontaneous)

16. O2 transport  diffusion (O2t)
   O2 [extracellular space] ⇌ O2 [cytosol]
   Genes: none (spontaneous)

17. Phosphate reversible transport via symport (PIt2r)
   H+ [extracellular space] + Phosphate [extracellular space] ⇌ H+ [cytosol] + Phosphate [cytosol]
   Genes: WP_040361609.1

18. Pantothenate reversible transport via proton symport (PNTOt2)
   H+ [extracellular space] + (R)-Pantothenate [extracellular space] ⇌ H+ [cytosol] + (R)-Pantothenate [cytosol]

19. SO4t4 2 (SO4t4_2)
   2 Sodium [extracellular space] + Sulfate [extracellular space] → 2 Sodium [cytosol] + Sulfate [cytosol]

20. Succinate transport via proton symport (SUCCt2r)
   H+ [extracellular space] + Succinate [extracellular space] ⇌ H+ [cytosol] + Succinate [cytosol]

21. Xanthine reversible transport (XANt)
   Xanthine [extracellular space] ⇌ Xanthine [cytosol]

22. Ornithine transport via diffusion (ORNt)
   Ornithine [extracellular space] ⇌ Ornithine [cytosol]
   Genes: NQ498_RS04210

23. Putrescine/ornithine antiporter (PTRCORNt7)
   Ornithine [cytosol] + Putrescine [extracellular space] ⇌ Putrescine [cytosol] + Ornithine [extracellular space]
   Genes: NQ498_RS06525